Metabolic pathways - Pasteurella canis (part 3 of 6)
KEGG pathway pcai01100
Organism: Pasteurella canis (Prokaryotes > Bacteria > other Gammaproteobacteria > Pasteurella)
Projected from a reference pathway through KEGG orthologs, so not all of it need apply to this organism.

## ADP-LDmanHep biosynthesis, sedoheptulose-7P => ADP-LDmanHep (module M00064, complete in this genome)
2. D-glycero-beta-D-manno-Heptose 7-phosphate <=> D-glycero-beta-D-manno-Heptose 1,7-bisphosphate. ATP + D-glycero-beta-D-manno-Heptose 7-phosphate <=> ADP + D-glycero-beta-D-manno-Heptose 1,7-bisphosphate (R05646, EC 2.7.1.167). Catalysed by D-beta-D-heptose 7-phosphate kinase / D-beta-D-heptose 1-phosphate adenosyltransferase: hldE (K7G93_000362).
3. D-glycero-beta-D-manno-Heptose 1,7-bisphosphate <=> D-glycero-beta-D-manno-Heptose 1-phosphate. D-glycero-beta-D-manno-Heptose 1,7-bisphosphate + H2O <=> D-glycero-beta-D-manno-Heptose 1-phosphate + Orthophosphate (R05647, EC 3.1.3.82). Catalysed by D-glycero-D-manno-heptose 1,7-bisphosphate phosphatase: gmhB (K7G93_001431).
4. D-glycero-beta-D-manno-Heptose 1-phosphate <=> ADP-D-glycero-beta-D-manno-heptose. ATP + D-glycero-beta-D-manno-Heptose 1-phosphate <=> Diphosphate + ADP-D-glycero-beta-D-manno-heptose (R05644, EC 2.7.7.70). Catalysed by D-beta-D-heptose 7-phosphate kinase / D-beta-D-heptose 1-phosphate adenosyltransferase: hldE.
5. ADP-D-glycero-beta-D-manno-heptose <=> ADP-L-glycero-beta-D-manno-heptose (R05176, EC 5.1.3.20). Catalysed by ADP-L-glycero-D-manno-heptose 6-epimerase: rfaD (K7G93_001925).

## Coenzyme A biosynthesis, pantothenate => CoA (module M00120, complete in this genome)
1. Pantothenate <=> D-4'-Phosphopantothenate. ATP + Pantothenate <=> ADP + D-4'-Phosphopantothenate (R03018, EC 2.7.1.33). Catalysed by type I pantothenate kinase: coaA (K7G93_001534).
2. D-4'-Phosphopantothenate <=> (R)-4'-Phosphopantothenoyl-L-cysteine. CTP + D-4'-Phosphopantothenate + L-Cysteine <=> CMP + Diphosphate + (R)-4'-Phosphopantothenoyl-L-cysteine (R04231, EC 6.3.2.5). Catalysed by phosphopantothenoylcysteine decarboxylase / phosphopantothenate---cysteine ligase: coaBC (K7G93_000009).
3. (R)-4'-Phosphopantothenoyl-L-cysteine <=> Pantetheine 4'-phosphate. (R)-4'-Phosphopantothenoyl-L-cysteine <=> Pantetheine 4'-phosphate + CO2 (R03269, EC 4.1.1.36). Catalysed by phosphopantothenoylcysteine decarboxylase / phosphopantothenate---cysteine ligase: coaBC.
4. Pantetheine 4'-phosphate <=> Dephospho-CoA. ATP + Pantetheine 4'-phosphate <=> Diphosphate + Dephospho-CoA (R03035, EC 2.7.7.3). Catalysed by pantetheine-phosphate adenylyltransferase: coaD (K7G93_001892).
5. Dephospho-CoA <=> CoA. ATP + Dephospho-CoA <=> ADP + CoA (R00130, EC 2.7.1.24). Catalysed by dephospho-CoA kinase: coaE (K7G93_000141).

## Homoprotocatechuate degradation, homoprotocatechuate => 2-oxohept-3-enedioate (module M00533, complete in this genome)
1. 3,4-Dihydroxyphenylacetate <=> 2-Hydroxy-5-carboxymethylmuconate semialdehyde. 3,4-Dihydroxyphenylacetate + Oxygen <=> 2-Hydroxy-5-carboxymethylmuconate semialdehyde (R03303, EC 1.13.11.15). Catalysed by 3,4-dihydroxyphenylacetate 2,3-dioxygenase: hpaD (K7G93_001650).
2. 2-Hydroxy-5-carboxymethylmuconate semialdehyde <=> 5-Carboxymethyl-2-hydroxymuconate. 2-Hydroxy-5-carboxymethylmuconate semialdehyde + NAD+ + H2O <=> 5-Carboxymethyl-2-hydroxymuconate + NADH + H+ (R04418, EC 1.2.1.60). Catalysed by 5-carboxymethyl-2-hydroxymuconic-semialdehyde dehydrogenase: hpaE (K7G93_001651).
3. 5-Carboxymethyl-2-hydroxymuconate <=> 5-Carboxy-2-oxohept-3-enedioate (R04379, EC 5.3.3.10). Catalysed by 5-carboxymethyl-2-hydroxymuconate isomerase: K7G93_001649.
4. 5-Carboxy-2-oxohept-3-enedioate <=> 2-Hydroxyhepta-2,4-dienedioate. 5-Carboxy-2-oxohept-3-enedioate <=> 2-Hydroxyhepta-2,4-dienedioate + CO2 (R04380, EC 4.1.1.68). Catalysed by 5-oxopent-3-ene-1,2,5-tricarboxylate decarboxylase / 2-hydroxyhepta-2,4-diene-1,7-dioate isomerase: K7G93_001652, K7G93_001653.
5. 2-Hydroxyhepta-2,4-dienedioate <=> 2-Oxohept-3-enedioate. 2-Oxohept-3-enedioate <=> 2-Hydroxyhepta-2,4-dienedioate (R04134, EC 5.3.3.-). Catalysed by 5-oxopent-3-ene-1,2,5-tricarboxylate decarboxylase / 2-hydroxyhepta-2,4-diene-1,7-dioate isomerase: K7G93_001652, K7G93_001653.

## Molybdenum cofactor biosynthesis, GTP => molybdenum cofactor (module M00880, complete in this genome)
1. GTP <=> (8S)-3',8-Cyclo-7,8-dihydroguanosine 5'-triphosphate. GTP + S-Adenosyl-L-methionine + Reduced acceptor <=> (8S)-3',8-Cyclo-7,8-dihydroguanosine 5'-triphosphate + 5'-Deoxyadenosine + L-Methionine + Acceptor (R09394, EC 4.1.99.22). Catalysed by GTP 3',8-cyclase: moaA (K7G93_000742).
2. (8S)-3',8-Cyclo-7,8-dihydroguanosine 5'-triphosphate <=> Precursor Z. (8S)-3',8-Cyclo-7,8-dihydroguanosine 5'-triphosphate + H2O <=> Precursor Z + Diphosphate (R11372, EC 4.6.1.17). Catalysed by cyclic pyranopterin monophosphate synthase: moaC (K7G93_000741).
3. Precursor Z <=> Molybdopterin. Precursor Z + 2 Thiocarboxy-[sulfur-carrier protein] <=> Molybdopterin + 2 Sulfur-carrier protein (R09395, EC 2.8.1.12). Catalysed by molybdopterin synthase catalytic subunit: moaE (K7G93_000739).
4. Molybdopterin <=> Adenylated molybdopterin. ATP + Molybdopterin <=> Diphosphate + Adenylated molybdopterin (R09726, EC 2.7.7.75). Catalysed by molybdopterin adenylyltransferase: mog (K7G93_001276).
5. Adenylated molybdopterin <=> Molybdoenzyme molybdenum cofactor. Adenylated molybdopterin + Molybdate <=> Molybdoenzyme molybdenum cofactor + AMP + H2O (R09735, EC 2.10.1.1). Catalysed by molybdopterin molybdotransferase: moeA (K7G93_000800).

## Adenine ribonucleotide biosynthesis, IMP => ADP,ATP (module M00049, complete in this genome)
1. IMP <=> N6-(1,2-Dicarboxyethyl)-AMP. GTP + IMP + L-Aspartate <=> GDP + Orthophosphate + N6-(1,2-Dicarboxyethyl)-AMP (R01135, EC 6.3.4.4). Catalysed by adenylosuccinate synthase: purA (K7G93_001086).
2. N6-(1,2-Dicarboxyethyl)-AMP <=> AMP. N6-(1,2-Dicarboxyethyl)-AMP <=> Fumarate + AMP (R01083, EC 4.3.2.2). Catalysed by adenylosuccinate lyase: purB.
3. AMP <=> ADP. ATP + AMP <=> 2 ADP (R00127, EC 2.7.4.3). Catalysed by adenylate kinase: adk (K7G93_001063).
4. ADP <=> ATP. ATP + NDP <=> ADP + Nucleoside triphosphate (R00331, EC 2.7.4.6). Catalysed by nucleoside-diphosphate kinase: ndk.

## CMP-KDO biosynthesis, ribulose-5P => CMP-KDO (module M00063, complete in this genome)
1. D-Ribulose 5-phosphate <=> D-Arabinose 5-phosphate. D-Arabinose 5-phosphate <=> D-Ribulose 5-phosphate (R01530, EC 5.3.1.13). Catalysed by arabinose-5-phosphate isomerase: K7G93_000527.
2. D-Arabinose 5-phosphate <=> 3-Deoxy-D-manno-octulosonate 8-phosphate. 3-Deoxy-D-manno-octulosonate 8-phosphate + Orthophosphate <=> Phosphoenolpyruvate + D-Arabinose 5-phosphate + H2O (R03254, EC 2.5.1.55). Catalysed by 2-dehydro-3-deoxyphosphooctonate aldolase (KDO 8-P synthase): kdsA (K7G93_000639).
3. 3-Deoxy-D-manno-octulosonate 8-phosphate <=> 3-Deoxy-D-manno-octulosonate. 3-Deoxy-D-manno-octulosonate 8-phosphate + H2O <=> 3-Deoxy-D-manno-octulosonate + Orthophosphate (R03350, EC 3.1.3.45). Catalysed by 3-deoxy-D-manno-octulosonate 8-phosphate phosphatase (KDO 8-P phosphatase): K7G93_000526.
4. 3-Deoxy-D-manno-octulosonate <=> CMP-3-deoxy-D-manno-octulosonate. CTP + 3-Deoxy-D-manno-octulosonate <=> Diphosphate + CMP-3-deoxy-D-manno-octulosonate (R03351, EC 2.7.7.38). Catalysed by 3-deoxy-manno-octulosonate cytidylyltransferase (CMP-KDO synthetase): kdsB (K7G93_000921).

## Galactose degradation, Leloir pathway, galactose => alpha-D-glucose-1P (module M00632, complete in this genome)
1. D-Galactose <=> alpha-D-Galactose (R10619, EC 5.1.3.3). Catalysed by aldose 1-epimerase: galM (K7G93_000165).
2. alpha-D-Galactose <=> alpha-D-Galactose 1-phosphate. ATP + alpha-D-Galactose <=> ADP + alpha-D-Galactose 1-phosphate (R01092, EC 2.7.1.6). Catalysed by galactokinase: galK (K7G93_000164).
3. alpha-D-Galactose 1-phosphate + UDP-glucose <=> UDP-alpha-D-galactose + D-Glucose 1-phosphate. UDP-glucose + alpha-D-Galactose 1-phosphate <=> D-Glucose 1-phosphate + UDP-alpha-D-galactose (R00955, EC 2.7.7.12). Catalysed by UDPglucose--hexose-1-phosphate uridylyltransferase: galT (K7G93_000163).
4. UDP-alpha-D-galactose <=> UDP-glucose. UDP-glucose <=> UDP-alpha-D-galactose (R00291, EC 5.1.3.2). Catalysed by UDP-glucose 4-epimerase: galE (K7G93_001061).

## Leucine biosynthesis, 2-oxoisovalerate => 2-oxoisocaproate (module M00432, complete in this genome)
1. 3-Methyl-2-oxobutanoic acid + Acetyl-CoA <=> alpha-Isopropylmalate. alpha-Isopropylmalate + CoA <=> Acetyl-CoA + 3-Methyl-2-oxobutanoic acid + H2O (R01213, EC 2.3.3.13). Catalysed by 2-isopropylmalate synthase: leuA (K7G93_001307).
2. alpha-Isopropylmalate => (2R,3S)-3-Isopropylmalate. alpha-Isopropylmalate <=> 2-Isopropylmaleate + H2O (R03968, EC 4.2.1.33). Catalysed by 3-isopropylmalate/(R)-2-methylmalate dehydratase large subunit: leuC (K7G93_001309); 3-isopropylmalate/(R)-2-methylmalate dehydratase small subunit: leuD (K7G93_001310). Then: (2R,3S)-3-Isopropylmalate <=> 2-Isopropylmaleate + H2O (R04001, EC 4.2.1.33). Catalysed by 3-isopropylmalate/(R)-2-methylmalate dehydratase large subunit: leuC; 3-isopropylmalate/(R)-2-methylmalate dehydratase small subunit: leuD.
3. (2R,3S)-3-Isopropylmalate <=> 4-Methyl-2-oxopentanoate. (2R,3S)-3-Isopropylmalate + NAD+ <=> (2S)-2-Isopropyl-3-oxosuccinate + NADH + H+ (R04426, EC 1.1.1.85). Catalysed by 3-isopropylmalate dehydrogenase: leuB (K7G93_001308). Then: 4-Methyl-2-oxopentanoate + CO2 <=> (2S)-2-Isopropyl-3-oxosuccinate (R01652). Non-enzymatic.

## Fatty acid biosynthesis, initiation (module M00082, complete in this genome)
1. Acetyl-CoA <=> Malonyl-CoA. ATP + Acetyl-CoA + HCO3- <=> ADP + Orthophosphate + Malonyl-CoA (R00742, EC 6.4.1.2). Catalysed by acetyl-CoA carboxylase, biotin carboxylase subunit: accC (K7G93_000060); acetyl-CoA carboxylase carboxyl transferase subunit alpha: accA (K7G93_001056); acetyl-CoA carboxylase carboxyl transferase subunit beta: accD (K7G93_000751); acetyl-CoA carboxylase biotin carboxyl carrier protein: accB (K7G93_000059).
2. Malonyl-CoA <=> Malonyl-[acyl-carrier protein]. Malonyl-CoA + Acyl-carrier protein <=> CoA + Malonyl-[acyl-carrier protein] (R01626, EC 2.3.1.39). Catalysed by [acyl-carrier-protein] S-malonyltransferase: fabD (K7G93_001356).
3. From the substrate of step 1: Acetyl-CoA <=> Acetyl-[acyl-carrier protein]. Reaction R01624. No gene is listed for this step.
4. Acetyl-[acyl-carrier protein] + Malonyl-[acyl-carrier protein] <=> Acetoacetyl-[acp]. Reaction R04355 (fabB), as in step 1 of module M00083.
* Alternative to steps 3-4: Acetyl-CoA + Malonyl-[acyl-carrier protein] <=> Acetoacetyl-[acp]. Acetyl-CoA + Malonyl-[acyl-carrier protein] <=> Acetoacetyl-[acp] + CoA + CO2 (R10707, EC 2.3.1.180). Catalysed by 3-oxoacyl-[acyl-carrier-protein] synthase III: K7G93_001357.

## Glycogen biosynthesis, glucose-1P => glycogen/starch (module M00854, complete in this genome)
1. D-Glucose 1-phosphate <=> UDP-glucose. UTP + D-Glucose 1-phosphate <=> Diphosphate + UDP-glucose (R00289, EC 2.7.7.9). Catalysed by UTP--glucose-1-phosphate uridylyltransferase: galU (K7G93_001877).
2. UDP-glucose <=> Amylose. Reaction R00292. No gene is listed for this step.
3. From the substrate of step 1: D-Glucose 1-phosphate <=> ADP-glucose. ATP + D-Glucose 1-phosphate <=> Diphosphate + ADP-glucose (R00948, EC 2.7.7.27). Catalysed by glucose-1-phosphate adenylyltransferase: glgC (K7G93_000623).
4. ADP-glucose <=> Amylose. ADP-glucose + Amylose <=> ADP + Amylose (R02421, EC 2.4.1.21). Catalysed by starch synthase: glgA (K7G93_000624).
5. Amylose <=> Starch (R02110, EC 2.4.1.18). Catalysed by 1,4-alpha-glucan branching enzyme: glgB (K7G93_000621).

## Lipoic acid biosynthesis, plants and bacteria, octanoyl-ACP => dihydrolipoyl-E2/H (module M00881, complete in this genome)
1. Octanoyl-[acp] <=> [Lipoyl-carrier protein E2]-N6-octanoyl-L-lysine. Octanoyl-[acp] + Lipoyl-carrier protein E2 <=> [Lipoyl-carrier protein E2]-N6-octanoyl-L-lysine + Acyl-carrier protein (R12427, EC 2.3.1.181). Catalysed by lipoyl(octanoyl) transferase: lipB (K7G93_001342).
2. [Lipoyl-carrier protein E2]-N6-octanoyl-L-lysine <=> Enzyme N6-(dihydrolipoyl)lysine. [Lipoyl-carrier protein E2]-N6-octanoyl-L-lysine + [Fe-S] cluster scaffold protein carrying a [4Fe-4S]2+ cluster + 2 S-Adenosyl-L-methionine + 2 Reduced [2Fe-2S] ferredoxin + 8 H+ <=> Enzyme N6-(dihydrolipoyl)lysine + [Fe-S] cluster scaffold protein + 2 Hydrogen sulfide + 4 Fe2+ + 2 L-Methionine + 2 5'-Deoxyadenosine + 2 Oxidized [2Fe-2S] ferredoxin (R12423, EC 2.8.1.8). Catalysed by lipoyl synthase: lipA (K7G93_001341).
3. From the substrate of step 1: Octanoyl-[acp] <=> [Glycine cleavage system H]-N6-octanoyl-L-lysine. Octanoyl-[acp] + Glycine cleavage system H <=> [Glycine cleavage system H]-N6-octanoyl-L-lysine + Acyl-carrier protein (R12428, EC 2.3.1.181). Catalysed by lipoyl(octanoyl) transferase: lipB.
4. [Glycine cleavage system H]-N6-octanoyl-L-lysine <=> Dihydrolipoylprotein. [Glycine cleavage system H]-N6-octanoyl-L-lysine + [Fe-S] cluster scaffold protein carrying a [4Fe-4S]2+ cluster + 2 S-Adenosyl-L-methionine + 2 Reduced [2Fe-2S] ferredoxin + 8 H+ <=> Dihydrolipoylprotein + [Fe-S] cluster scaffold protein + 2 Hydrogen sulfide + 4 Fe2+ + 2 L-Methionine + 2 5'-Deoxyadenosine + 2 Oxidized [2Fe-2S] ferredoxin (R12424, EC 2.8.1.8). Catalysed by lipoyl synthase: lipA.

## Thiamine salvage pathway, HMP/HET => TMP (module M00899, complete in this genome)
1. 5-(2-Hydroxyethyl)-4-methylthiazole <=> 4-Methyl-5-(2-phosphooxyethyl)thiazole. ATP + 5-(2-Hydroxyethyl)-4-methylthiazole <=> ADP + 4-Methyl-5-(2-phosphooxyethyl)thiazole (R04448, EC 2.7.1.50). Catalysed by hydroxyethylthiazole kinase: thiM (K7G93_001851).
2. New starting compound: 4-Amino-5-hydroxymethyl-2-methylpyrimidine <=> 4-Amino-2-methyl-5-(phosphooxymethyl)pyrimidine. ATP + 4-Amino-5-hydroxymethyl-2-methylpyrimidine <=> ADP + 4-Amino-2-methyl-5-(phosphooxymethyl)pyrimidine (R03471, EC 2.7.1.49). Catalysed by hydroxymethylpyrimidine/phosphomethylpyrimidine kinase: thiD (K7G93_001850).
3. 4-Amino-2-methyl-5-(phosphooxymethyl)pyrimidine <=> 4-Amino-5-hydroxymethyl-2-methylpyrimidine diphosphate. ATP + 4-Amino-2-methyl-5-(phosphooxymethyl)pyrimidine <=> ADP + 4-Amino-5-hydroxymethyl-2-methylpyrimidine diphosphate (R04509, EC 2.7.4.7). Catalysed by hydroxymethylpyrimidine/phosphomethylpyrimidine kinase: thiD.
4. 4-Amino-5-hydroxymethyl-2-methylpyrimidine diphosphate + 4-Methyl-5-(2-phosphooxyethyl)thiazole <=> Thiamin monophosphate. 4-Amino-5-hydroxymethyl-2-methylpyrimidine diphosphate + 4-Methyl-5-(2-phosphooxyethyl)thiazole <=> Diphosphate + Thiamin monophosphate (R03223, EC 2.5.1.3). Catalysed by thiamine-phosphate pyrophosphorylase: thiE (K7G93_001849).

## Serine biosynthesis, glycerate-3P => serine (module M00020, complete in this genome)
1. 3-Phospho-D-glycerate <=> 3-Phosphonooxypyruvate. 3-Phospho-D-glycerate + NAD+ <=> 3-Phosphonooxypyruvate + NADH + H+ (R01513, EC 1.1.1.95). Catalysed by D-3-phosphoglycerate dehydrogenase / 2-oxoglutarate reductase: serA (K7G93_001998).
2. 3-Phosphonooxypyruvate <=> O-Phospho-L-serine. O-Phospho-L-serine + 2-Oxoglutarate <=> 3-Phosphonooxypyruvate + L-Glutamate (R04173, EC 2.6.1.52). Catalysed by phosphoserine aminotransferase: serC (K7G93_000996).
3. O-Phospho-L-serine <=> L-Serine. O-Phospho-L-serine + H2O <=> L-Serine + Orthophosphate (R00582, EC 3.1.3.3). Catalysed by phosphoserine phosphatase: serB (K7G93_002011).

## Proline biosynthesis, glutamate => proline (module M00015, complete in this genome)
1. L-Glutamate <=> L-Glutamyl 5-phosphate. ATP + L-Glutamate <=> ADP + L-Glutamyl 5-phosphate (R00239, EC 2.7.2.11). Catalysed by glutamate 5-kinase: proB (K7G93_001371).
2. L-Glutamyl 5-phosphate <=> L-Glutamate 5-semialdehyde. L-Glutamate 5-semialdehyde + Orthophosphate + NADP+ <=> L-Glutamyl 5-phosphate + NADPH + H+ (R03313, EC 1.2.1.41). Catalysed by glutamate-5-semialdehyde dehydrogenase: proA (K7G93_001084).
3. L-Glutamate 5-semialdehyde <=> (S)-1-Pyrroline-5-carboxylate. L-Glutamate 5-semialdehyde <=> (S)-1-Pyrroline-5-carboxylate + H2O (R03314). Non-enzymatic.
4. (S)-1-Pyrroline-5-carboxylate <=> L-Proline. L-Proline + NADP+ <=> (S)-1-Pyrroline-5-carboxylate + NADPH + H+ (R01251, EC 1.5.1.2). Catalysed by pyrroline-5-carboxylate reductase: proC (K7G93_000148).

## Phosphatidylethanolamine (PE) biosynthesis, PA => PS => PE (module M00093, complete in this genome)
1. Phosphatidate <=> CDP-diacylglycerol. CTP + Phosphatidate <=> Diphosphate + CDP-diacylglycerol (R01799, EC 2.7.7.41). Catalysed by phosphatidate cytidylyltransferase: K7G93_001277, K7G93_001289.
2. CDP-diacylglycerol <=> Phosphatidylserine. CDP-diacylglycerol + L-Serine <=> CMP + Phosphatidylserine (R01800, EC 2.7.8.8). Catalysed by CDP-diacylglycerol---serine O-phosphatidyltransferase: pssA (K7G93_001436).
3. Phosphatidylserine <=> Phosphatidylethanolamine. Phosphatidylserine <=> Phosphatidylethanolamine + CO2 (R02055, EC 4.1.1.65). Catalysed by phosphatidylserine decarboxylase: asd (K7G93_001368).

## Arginine biosynthesis, ornithine => arginine (module M00844, complete in this genome)
1. Carbamoyl phosphate + L-Ornithine <=> L-Citrulline. Carbamoyl phosphate + L-Ornithine <=> Orthophosphate + L-Citrulline (R01398, EC 2.1.3.3). Catalysed by ornithine carbamoyltransferase: argF (K7G93_000971).
2. L-Citrulline + L-Aspartate <=> N-(L-Arginino)succinate. ATP + L-Citrulline + L-Aspartate <=> AMP + Diphosphate + N-(L-Arginino)succinate (R01954, EC 6.3.4.5). Catalysed by argininosuccinate synthase: argG (K7G93_000973).
3. N-(L-Arginino)succinate <=> L-Arginine + Fumarate. N-(L-Arginino)succinate <=> Fumarate + L-Arginine (R01086, EC 4.3.2.1). Catalysed by argininosuccinate lyase: argH (K7G93_000025).

## Cysteine biosynthesis, serine => cysteine (module M00021, complete in this genome)
1. L-Serine <=> O-Acetyl-L-serine. L-Serine + Acetyl-CoA <=> O-Acetyl-L-serine + CoA (R00586, EC 2.3.1.30). Catalysed by serine O-acetyltransferase: cysE (K7G93_001757).
2. O-Acetyl-L-serine + Hydrogen sulfide <=> L-Cysteine. O-Acetyl-L-serine + Hydrogen sulfide <=> L-Cysteine + Acetate (R00897, EC 2.5.1.47). Catalysed by cysteine synthase: cysK (K7G93_001977).

## Phosphate acetyltransferase-acetate kinase pathway, acetyl-CoA => acetate (module M00579, complete in this genome)
1. Acetyl-CoA <=> Acetyl phosphate. Acetyl-CoA + Orthophosphate <=> CoA + Acetyl phosphate (R00230, EC 2.3.1.8). Catalysed by phosphate acetyltransferase: pta (K7G93_000808).
2. Acetyl phosphate <=> Acetate. ATP + Acetate <=> ADP + Acetyl phosphate (R00315, EC 2.7.2.1). Catalysed by acetate kinase: K7G93_000807.

## Glycolysis (Embden-Meyerhof pathway), glucose => pyruvate (module M00001, partly present)
1. alpha-D-Glucose <=> alpha-D-Glucose 6-phosphate. Reaction R01786 or R02189 or R09085. No gene is listed for this step.
2. alpha-D-Glucose 6-phosphate <=> D-Fructose 6-phosphate. Reaction R13199 (pgi), as in step 9 of module M00004.
3. D-Fructose 6-phosphate <=> D-Fructose 1,6-bisphosphate. ATP + D-Fructose 6-phosphate <=> ADP + D-Fructose 1,6-bisphosphate (R00756, EC 2.7.1.11). Catalysed by 6-phosphofructokinase 1: pfkA (K7G93_000122).
4. D-Fructose 1,6-bisphosphate <=> Glycerone phosphate + D-Glyceraldehyde 3-phosphate. Reaction R01068 (K7G93_001555, fbaA), as in step 7 of module M00003.
5. Glycerone phosphate <=> D-Glyceraldehyde 3-phosphate. Reaction R01015 (tpiA), as in step 6 of module M00003.
6. D-Glyceraldehyde 3-phosphate <=> 3-Phospho-D-glyceroyl phosphate. Reaction R01061 (gap), as in step 5 of module M00003.
7. 3-Phospho-D-glyceroyl phosphate <=> 3-Phospho-D-glycerate. Reaction R01512 (pgk), as in step 4 of module M00003.
8. 3-Phospho-D-glycerate <=> 2-Phospho-D-glycerate. Reaction R01518 (K7G93_001672), as in step 3 of module M00003.
9. 2-Phospho-D-glycerate <=> Phosphoenolpyruvate. Reaction R00658 (eno), as in step 2 of module M00003.
10. Phosphoenolpyruvate <=> Pyruvate. ATP + Pyruvate <=> ADP + Phosphoenolpyruvate (R00200, EC 2.7.1.40). Catalysed by pyruvate kinase: pyk (K7G93_000771).

## C5 isoprenoid biosynthesis, non-mevalonate pathway (module M00096, partly present)
1. D-Glyceraldehyde 3-phosphate + Pyruvate <=> 1-Deoxy-D-xylulose 5-phosphate. Pyruvate + D-Glyceraldehyde 3-phosphate <=> 1-Deoxy-D-xylulose 5-phosphate + CO2 (R05636, EC 2.2.1.7). Catalysed by 1-deoxy-D-xylulose-5-phosphate synthase: dxs (K7G93_000536).
2. 1-Deoxy-D-xylulose 5-phosphate <=> 2-C-Methyl-D-erythritol 4-phosphate. 2-C-Methyl-D-erythritol 4-phosphate + NADP+ <=> 1-Deoxy-D-xylulose 5-phosphate + NADPH + H+ (R05688, EC 1.1.1.267). Catalysed by 1-deoxy-D-xylulose-5-phosphate reductoisomerase: ispC (K7G93_001291).
3. 2-C-Methyl-D-erythritol 4-phosphate <=> 4-(Cytidine 5'-diphospho)-2-C-methyl-D-erythritol. 2-C-Methyl-D-erythritol 4-phosphate + CTP <=> 4-(Cytidine 5'-diphospho)-2-C-methyl-D-erythritol + Diphosphate (R05633, EC 2.7.7.60). Catalysed by 2-C-methyl-D-erythritol 4-phosphate cytidylyltransferase: ispD (K7G93_001803).
4. 4-(Cytidine 5'-diphospho)-2-C-methyl-D-erythritol <=> 2-Phospho-4-(cytidine 5'-diphospho)-2-C-methyl-D-erythritol. 4-(Cytidine 5'-diphospho)-2-C-methyl-D-erythritol + ATP <=> 2-Phospho-4-(cytidine 5'-diphospho)-2-C-methyl-D-erythritol + ADP (R05634, EC 2.7.1.148). Catalysed by 4-diphosphocytidyl-2-C-methyl-D-erythritol kinase: ispE (K7G93_000288).
5. 2-Phospho-4-(cytidine 5'-diphospho)-2-C-methyl-D-erythritol <=> 2-C-Methyl-D-erythritol 2,4-cyclodiphosphate. 2-Phospho-4-(cytidine 5'-diphospho)-2-C-methyl-D-erythritol <=> 2-C-Methyl-D-erythritol 2,4-cyclodiphosphate + CMP (R05637, EC 4.6.1.12). Catalysed by 2-C-methyl-D-erythritol 2,4-cyclodiphosphate synthase: ispF (K7G93_001804).
6. 2-C-Methyl-D-erythritol 2,4-cyclodiphosphate <=> 1-Hydroxy-2-methyl-2-butenyl 4-diphosphate. 2-C-Methyl-D-erythritol 2,4-cyclodiphosphate + 2 Reduced ferredoxin <=> 1-Hydroxy-2-methyl-2-butenyl 4-diphosphate + H2O + 2 Oxidized ferredoxin (R08689, EC 1.17.7.1). Catalysed by (E)-4-hydroxy-3-methylbut-2-enyl-diphosphate synthase: ispG (K7G93_001269). Alternatively: 1-Hydroxy-2-methyl-2-butenyl 4-diphosphate + H2O + Oxidized flavodoxin <=> 2-C-Methyl-D-erythritol 2,4-cyclodiphosphate + Reduced flavodoxin (R10859, EC 1.17.7.3). Catalysed by (E)-4-hydroxy-3-methylbut-2-enyl-diphosphate synthase: ispG.
7. 1-Hydroxy-2-methyl-2-butenyl 4-diphosphate <=> Isopentenyl diphosphate. 1-Hydroxy-2-methyl-2-butenyl 4-diphosphate + 2 Reduced ferredoxin + 2 H+ <=> Isopentenyl diphosphate + 2 Oxidized ferredoxin + H2O (R05884, EC 1.17.7.4). Catalysed by 4-hydroxy-3-methylbut-2-en-1-yl diphosphate reductase: ispH (K7G93_002004).
8. Isopentenyl diphosphate <=> Dimethylallyl diphosphate. Reaction R01123. No gene is listed for this step.

## Pimeloyl-ACP biosynthesis, BioC-BioH pathway, malonyl-ACP => pimeloyl-ACP (module M00572, partly present)
1. Malonyl-[acyl-carrier protein] <=> Malonyl-[acp] methyl ester. Reaction R09543. No gene is listed for this step.
2. Malonyl-[acp] methyl ester <=> 3-Ketoglutaryl-[acp] methyl ester. Malonyl-[acp] methyl ester + Malonyl-[acyl-carrier protein] <=> 3-Ketoglutaryl-[acp] methyl ester + CO2 + Acyl-carrier protein (R10115, EC 2.3.1.41). Catalysed by 3-oxoacyl-[acyl-carrier-protein] synthase I: fabB.
3. 3-Ketoglutaryl-[acp] methyl ester <=> 3-Hydroxyglutaryl-[acp] methyl ester. 3-Ketoglutaryl-[acp] methyl ester + NADPH + H+ <=> 3-Hydroxyglutaryl-[acp] methyl ester + NADP+ (R10116, EC 1.1.1.100). Catalysed by 3-oxoacyl-[acyl-carrier protein] reductase: fabG.
4. 3-Hydroxyglutaryl-[acp] methyl ester <=> Enoylglutaryl-[acp] methyl ester. 3-Hydroxyglutaryl-[acp] methyl ester <=> Enoylglutaryl-[acp] methyl ester + H2O (R10117, EC 4.2.1.59). Catalysed by 3-hydroxyacyl-[acyl-carrier-protein] dehydratase: fabZ.
5. Enoylglutaryl-[acp] methyl ester <=> Glutaryl-[acp] methyl ester. Enoylglutaryl-[acp] methyl ester + NADPH + H+ <=> Glutaryl-[acp] methyl ester + NADP+ (R10118, EC 1.3.1.10). Catalysed by enoyl-[acyl-carrier protein] reductase I: fabI.
6. Glutaryl-[acp] methyl ester <=> 3-Ketopimeloyl-[acp] methyl ester. Glutaryl-[acp] methyl ester + Malonyl-[acyl-carrier protein] <=> 3-Ketopimeloyl-[acp] methyl ester + CO2 + Acyl-carrier protein (R10119, EC 2.3.1.41). Catalysed by 3-oxoacyl-[acyl-carrier-protein] synthase I: fabB.
7. 3-Ketopimeloyl-[acp] methyl ester <=> 3-Hydroxypimeloyl-[acp] methyl ester. 3-Ketopimeloyl-[acp] methyl ester + NADPH + H+ <=> 3-Hydroxypimeloyl-[acp] methyl ester + NADP+ (R10120, EC 1.1.1.100). Catalysed by 3-oxoacyl-[acyl-carrier protein] reductase: fabG.
8. 3-Hydroxypimeloyl-[acp] methyl ester <=> Enoylpimeloyl-[acp] methyl ester. 3-Hydroxypimeloyl-[acp] methyl ester <=> Enoylpimeloyl-[acp] methyl ester + H2O (R10121, EC 4.2.1.59). Catalysed by 3-hydroxyacyl-[acyl-carrier-protein] dehydratase: fabZ.
9. Enoylpimeloyl-[acp] methyl ester <=> Pimeloyl-[acyl-carrier protein] methyl ester. Enoylpimeloyl-[acp] methyl ester + NADPH + H+ <=> Pimeloyl-[acyl-carrier protein] methyl ester + NADP+ (R10122, EC 1.3.1.10). Catalysed by enoyl-[acyl-carrier protein] reductase I: fabI.
10. Pimeloyl-[acyl-carrier protein] methyl ester <=> Pimeloyl-[acyl-carrier protein]. Reaction R09725. No gene is listed for this step.

## Formaldehyde assimilation, serine pathway (module M00346, partly present)
1. Glycine <=> L-Serine. 5,10-Methylenetetrahydrofolate + Glycine + H2O <=> Tetrahydrofolate + L-Serine (R00945, EC 2.1.2.1). Catalysed by glycine hydroxymethyltransferase: K7G93_000268.
2. L-Serine <=> Hydroxypyruvate. Reaction R00588. No gene is listed for this step.
3. Hydroxypyruvate <=> D-Glycerate. D-Glycerate + NAD+ <=> Hydroxypyruvate + NADH + H+ (R01388, EC 1.1.1.29). Catalysed by glycerate dehydrogenase: K7G93_000641.
4. D-Glycerate <=> 2-Phospho-D-glycerate. D-Glycerate + ATP <=> 2-Phospho-D-glycerate + ADP (R08572, EC 2.7.1.165). Catalysed by glycerate 2-kinase: K7G93_001946.
5. 2-Phospho-D-glycerate <=> Phosphoenolpyruvate. Reaction R00658 (eno), as in step 2 of module M00003.
6. Phosphoenolpyruvate <=> Oxaloacetate. Orthophosphate + Oxaloacetate <=> H2O + Phosphoenolpyruvate + CO2 (R00345, EC 4.1.1.31). Catalysed by phosphoenolpyruvate carboxylase: ppc (K7G93_000627).
7. Oxaloacetate <=> (S)-Malate. Reaction R00342 (mdh), as in step 10 of module M00009.
8. (S)-Malate <=> L-Malyl-CoA. Reaction R01256. No gene is listed for this step.
9. L-Malyl-CoA <=> Glyoxylate. Reaction R00473. No gene is listed for this step.
10. Glyoxylate <=> Glycine. Reaction R00588. No gene is listed for this step.

## Ornithine-ammonia cycle (module M00978, partly present)
1. Ammonia <=> L-Glutamine. ATP + L-Glutamate + Ammonia <=> ADP + Orthophosphate + L-Glutamine (R00253, EC 6.3.1.2). Catalysed by glutamine synthetase: glnA (K7G93_002077).
2. L-Glutamine <=> Carbamoyl phosphate. 2 ATP + L-Glutamine + HCO3- + H2O <=> 2 ADP + Orthophosphate + L-Glutamate + Carbamoyl phosphate (R00575, EC 6.3.5.5). Catalysed by carbamoyl-phosphate synthase large subunit: carB (K7G93_001673); carbamoyl-phosphate synthase small subunit: carA (K7G93_001676).
3. Carbamoyl phosphate <=> L-Citrulline. Reaction R01398 (argF), as in step 1 of module M00844.
4. L-Citrulline <=> N-(L-Arginino)succinate. Reaction R01954 (argG), as in step 2 of module M00844.
5. N-(L-Arginino)succinate <=> L-Arginine. Reaction R01086 (argH), as in step 3 of module M00844.
6. L-Arginine <=> CO2 + Ammonia. Reaction R13308. No gene is listed for this step.

## De novo pyrimidine biosynthesis, glutamine (+ PRPP) => UMP (module M00051, partly present)
1. L-Glutamine <=> Carbamoyl phosphate. Reaction R00575 (carB, carA), as in step 2 of module M00978.
2. Carbamoyl phosphate <=> N-Carbamoyl-L-aspartate. Reaction R01397. No gene is listed for this step.
3. N-Carbamoyl-L-aspartate <=> (S)-Dihydroorotate. Reaction R01993. No gene is listed for this step.
4. (S)-Dihydroorotate <=> Orotate. (S)-Dihydroorotate + Quinone <=> Orotate + Hydroquinone (R01868, EC 1.3.5.2). Catalysed by dihydroorotate dehydrogenase: pyrD (K7G93_000734).
5. Orotate + 5-Phospho-alpha-D-ribose 1-diphosphate <=> Orotidine 5'-phosphate. Orotidine 5'-phosphate + Diphosphate <=> Orotate + 5-Phospho-alpha-D-ribose 1-diphosphate (R01870, EC 2.4.2.10). Catalysed by orotate phosphoribosyltransferase: pyrE (K7G93_001388).
6. Orotidine 5'-phosphate <=> UMP. Orotidine 5'-phosphate <=> UMP + CO2 (R00965, EC 4.1.1.23). Catalysed by orotidine-5'-phosphate decarboxylase: pyrF (K7G93_000960).

## Adenine ribonucleotide degradation, AMP => Urate (module M00958, partly present)
1. AMP <=> IMP. Reaction R00181. No gene is listed for this step.
2. IMP <=> Inosine. IMP + H2O <=> Inosine + Orthophosphate (R01126, EC 3.1.3.5, 3.1.3.-). Catalysed by 5'/3'-nucleotidase: surE (K7G93_001806); 5'-nucleotidase / UDP-sugar diphosphatase: ushA (K7G93_002061); GMP/IMP 5'-nucleotidase: yrfG (K7G93_001636).
3. From the substrate of step 1: AMP <=> Adenosine. AMP + H2O <=> Adenosine + Orthophosphate (R00183, EC 3.1.3.5). Catalysed by 5'/3'-nucleotidase: surE; 5'-nucleotidase / UDP-sugar diphosphatase: ushA.
4. Adenosine <=> Inosine. Adenosine + H2O <=> Inosine + Ammonia (R01560, EC 3.5.4.4). Catalysed by purine-nucleoside/S-methyl-5'-thioadenosine phosphorylase / adenosine deaminase: pgeF (K7G93_001414).
5. Inosine <=> Hypoxanthine. Inosine + Orthophosphate <=> Hypoxanthine + alpha-D-Ribose 1-phosphate (R01863, EC 2.4.2.1). Catalysed by purine-nucleoside phosphorylase: deoD (K7G93_001879); purine-nucleoside/S-methyl-5'-thioadenosine phosphorylase / adenosine deaminase: pgeF.
6. Hypoxanthine <=> Xanthine. Reaction R01768 or R01769. No gene is listed for this step.
7. Xanthine <=> Urate. Reaction R02103 or R02107. No gene is listed for this step.

## Phenylalanine biosynthesis, chorismate => phenylpyruvate => phenylalanine (module M00024, partly present)
1. Chorismate <=> Prephenate (R01715, EC 5.4.99.5). Catalysed by chorismate mutase / prephenate dehydratase: K7G93_001150; chorismate mutase / prephenate dehydrogenase: tyrA (K7G93_000782).
2. Prephenate <=> Phenylpyruvate. Prephenate <=> Phenylpyruvate + H2O + CO2 (R01373, EC 4.2.1.51). Catalysed by chorismate mutase / prephenate dehydratase: K7G93_001150.
3. Phenylpyruvate <=> L-Phenylalanine. L-Phenylalanine + 2-Oxoglutarate <=> Phenylpyruvate + L-Glutamate (R00694, EC 2.6.1.1, 2.6.1.9). Catalysed by aspartate aminotransferase: K7G93_000738; histidinol-phosphate aminotransferase: hisC.

## Tyrosine biosynthesis, chorismate => HPP => tyrosine (module M00025, partly present)
1. Chorismate <=> Prephenate. Reaction R01715 (K7G93_001150, tyrA), as in step 1 of module M00024.
2. Prephenate <=> 3-(4-Hydroxyphenyl)pyruvate. Prephenate + NAD+ <=> 3-(4-Hydroxyphenyl)pyruvate + CO2 + NADH + H+ (R01728, EC 1.3.1.12). Catalysed by chorismate mutase / prephenate dehydrogenase: tyrA.
